MCF7_Zielinski_2017_core_trimmed (MathCancer/PhysiCell): Purine and Pyrimidine Biosynthesis
Organism: Homo sapiens
14 reactions and 12 genes.
The model file names no subsystems; reactions are grouped by the subsystem or pathway that their identifiers have in BiGG, VMH, KEGG or MetaCyc, so a group may be only a fragment of its pathway.

1. adenylosuccinate synthase (ADSS), EC 6.3.4.4
   L-Aspartate + GTP + IMP → N6-(1,2-Dicarboxyethyl)-AMP + GDP + 2 H+ + Phosphate  (cytosol)
   Genes: ADSS2 or ADSS1 or ADSS1

2. phosphoribosylaminoimidazolecarboxamide formyltransferase (AICART), EC 2.1.2.3
   10-Formyltetrahydrofolate + 5-Amino-1-(5-Phospho-D-ribosyl)imidazole-4-carboxamide ⇌ 5-Formamido-1-(5-phospho-D-ribosyl)imidazole-4-carboxamide + 5,6,7,8-Tetrahydrofolate  (cytosol)
   Genes: ATIC

3. IMP cyclohydrolase (IMPC), EC 2.1.2.3, 3.5.4.10
   H2O + IMP ⇌ 5-Formamido-1-(5-phospho-D-ribosyl)imidazole-4-carboxamide  (cytosol)
   Genes: ATIC

4. phosphoribosylglycinamide formyltransferase (GARFT), EC 2.1.2.2
   10-Formyltetrahydrofolate + N1-(5-Phospho-D-ribosyl)glycinamide ⇌ N2-Formyl-N1-(5-phospho-D-ribosyl)glycinamide + H+ + 5,6,7,8-Tetrahydrofolate  (cytosol)
   Genes: GART or GART

5. phosphoribosylformylglycinamidine synthase (PRFGS), EC 6.3.5.3
   ATP + N2-Formyl-N1-(5-phospho-D-ribosyl)glycinamide + L-Glutamine + H2O → ADP + 2-(Formamido)-N1-(5-phospho-D-ribosyl)acetamidine + L-Glutamate + H+ + Phosphate  (cytosol)
   Genes: PFAS

6. phosphoribosylaminoimidazole synthase (PRAIS), EC 6.3.3.1
   ATP + 2-(Formamido)-N1-(5-phospho-D-ribosyl)acetamidine → ADP + 5-amino-1-(5-phospho-D-ribosyl)imidazole + 2 H+ + Phosphate  (cytosol)
   Genes: GART or GART

7. CTP synthase (glutamine) (CTPS2), EC 6.3.4.2
   ATP + L-Glutamine + H2O + UTP → ADP + CTP + L-Glutamate + 2 H+ + Phosphate  (cytosol)
   Genes: CTPS2 or CTPS2

8. dihydroorotase (DHORTS), EC 3.5.2.3
   (S)-Dihydroorotate + H2O ⇌ N-Carbamoyl-L-aspartate + H+  (cytosol)
   Genes: CAD

9. IMP dehydrogenase (IMPD), EC 1.1.1.205
   H2O + IMP + NAD+ → H+ + NADH + Xanthosine 5'-phosphate  (cytosol)
   Genes: IMPDH1 or IMPDH1 or IMPDH2

10. GMP synthase (GMPS2), EC 6.3.5.2
   ATP + L-Glutamine + H2O + Xanthosine 5'-phosphate → AMP + L-Glutamate + GMP + 2 H+ + Diphosphate  (cytosol)
   Genes: GMPS

11. orotidine-5'-phosphate decarboxylase (OMPDC), EC 4.1.1.23
   H+ + Orotidine 5'-phosphate → CO2 + UMP  (cytosol)
   Genes: UMPS

12. orotate phosphoribosyltransferase (ORPT), EC 2.4.2.10
   Orotidine 5'-phosphate + Diphosphate ⇌ Orotate + 5-Phospho-alpha-D-ribose 1-diphosphate  (cytosol)
   Genes: UMPS

13. glutamine phosphoribosyldiphosphate amidotransferase (GLUPRT), EC 2.4.2.14
   L-Glutamine + H2O + 5-Phospho-alpha-D-ribose 1-diphosphate → L-Glutamate + Diphosphate + 5-Phospho-beta-D-ribosylamine  (cytosol)
   Genes: PPAT

14. phosphoribosylglycinamide synthase (PRAGSr), EC 6.3.4.13
   ATP + Glycine + 5-Phospho-beta-D-ribosylamine ⇌ ADP + N1-(5-Phospho-D-ribosyl)glycinamide + H+ + Phosphate  (cytosol)
   Genes: GART or GART

Genes: ADSS2, ADSS1, ATIC, CTPS2, CAD, GART, PPAT, GMPS, IMPDH1, IMPDH2, UMPS, PFAS